Fructose and mannose metabolism - Cronobacter sakazakii ATCC 29544
KEGG pathway csj00051
Organism: Cronobacter sakazakii ATCC 29544 (Prokaryotes > Bacteria > Enterobacteria > Cronobacter)
The steps and any description are KEGG's general ones. This genome's genes are matched to them by orthology.
Class: Metabolism > Carbohydrate metabolism

[GDP-Man biosynthesis, Fru-6P => GDP-Man (module M01000, complete in this genome)]
(1) D-Fructose 6-phosphate <=> D-Mannose 6-phosphate. D-Mannose 6-phosphate <=> D-Fructose 6-phosphate (R00772, EC 5.3.1.8). Catalysed by mannose-6-phosphate isomerase: CSK29544_02935, CSK29544_03247.
(2) D-Mannose 6-phosphate <=> D-Mannose 1-phosphate (R01818, EC 5.4.2.8). Catalysed by phosphomannomutase: CSK29544_02489.
(3) D-Mannose 1-phosphate => GDP-mannose. GTP + D-Mannose 1-phosphate <=> Diphosphate + GDP-mannose (R00885, EC 2.7.7.13). Catalysed by mannose-1-phosphate guanylyltransferase: CSK29544_02488.

[GDP-L-Fuc biosynthesis, GDP-Man => GDP-L-Fuc (module M01016, complete in this genome)]
(1) GDP-mannose => GDP-4-dehydro-6-deoxy-D-mannose. GDP-mannose <=> GDP-4-dehydro-6-deoxy-D-mannose + H2O (R00888, EC 4.2.1.47). Catalysed by GDPmannose 4,6-dehydratase: CSK29544_02484.
(2) GDP-4-dehydro-6-deoxy-D-mannose => GDP-L-fucose. GDP-L-fucose + NADP+ <=> GDP-4-dehydro-6-deoxy-D-mannose + NADPH + H+ (R05692, EC 1.1.1.271). Catalysed by GDP-L-fucose synthase: CSK29544_02485.

[Further reactions]
  D-Fructose => D-Fructose 6-phosphate. ATP + D-Fructose <=> ADP + D-Fructose 6-phosphate (R00760, EC 2.7.1.4). Catalysed by fructokinase: CSK29544_04183, CSK29544_00508.
  D-Fructose 6-phosphate => D-Fructose 1,6-bisphosphate. ATP + D-Fructose 6-phosphate <=> ADP + D-Fructose 1,6-bisphosphate (R00756, EC 2.7.1.11). Catalysed by 6-phosphofructokinase 1: CSK29544_01051; 6-phosphofructokinase 2: CSK29544_03421.
  D-Fructose 1,6-bisphosphate => D-Fructose 6-phosphate. D-Fructose 1,6-bisphosphate + H2O <=> D-Fructose 6-phosphate + Orthophosphate (R00762, EC 3.1.3.11). Catalysed by fructose-1,6-bisphosphatase II: CSK29544_00783; fructose-1,6-bisphosphatase I: CSK29544_01514.
  D-Fructose 1,6-bisphosphate <=> D-Glyceraldehyde 3-phosphate. D-Fructose 1,6-bisphosphate <=> Glycerone phosphate + D-Glyceraldehyde 3-phosphate (R01068, EC 4.1.2.13). Catalysed by fructose-bisphosphate aldolase, class II: CSK29544_01673; fructose-bisphosphate aldolase, class I: CSK29544_02457.
  D-Glyceraldehyde 3-phosphate <=> Glycerone phosphate (R01015, EC 5.3.1.1). Catalysed by triosephosphate isomerase (TIM): CSK29544_00779.
  D-Fructose 1-phosphate <=> Glycerone phosphate + D-Glyceraldehyde (R02568, EC 4.1.2.13). Catalysed by fructose-bisphosphate aldolase, class II: CSK29544_01673; fructose-bisphosphate aldolase, class I: CSK29544_02457.
  D-Fructose 1-phosphate => D-Fructose 1,6-bisphosphate. ATP + D-Fructose 1-phosphate <=> ADP + D-Fructose 1,6-bisphosphate (R13203, EC 2.7.1.56). Catalysed by 1-phosphofructokinase: CSK29544_02399.
  D-Fructose => D-Fructose 1-phosphate. Protein N(pi)-phospho-L-histidine + D-Fructose <=> Protein histidine + D-Fructose 1-phosphate (R03232, EC 2.7.1.202). Catalysed by fructose PTS system EIIBC or EIIC component: CSK29544_00236, CSK29544_02400.
  D-Mannose => D-Mannose 6-phosphate. Protein N(pi)-phospho-L-histidine + D-Mannose <=> Protein histidine + D-Mannose 6-phosphate (R02630, EC 2.7.1.191). Catalysed by mannose PTS system EIIAB component: CSK29544_02739; mannose PTS system EIIC component: CSK29544_02738; mannose PTS system EIID component: CSK29544_02737.
  2-(alpha-D-Mannosyl)-3-phosphoglycerate => 2-O-(alpha-D-Mannosyl)-D-glycerate. 2-(alpha-D-Mannosyl)-3-phosphoglycerate + H2O <=> 2-O-(alpha-D-Mannosyl)-D-glycerate + Orthophosphate (R05790, EC 3.1.3.70). Catalysed by mannosyl-3-phosphoglycerate phosphatase: CSK29544_02573.
  L-Rhamnose <=> L-Rhamnulose (R02437, EC 5.3.1.14). Catalysed by L-rhamnose isomerase: CSK29544_00815.
  L-Rhamnulose => L-Rhamnulose 1-phosphate. ATP + L-Rhamnulose <=> ADP + L-Rhamnulose 1-phosphate (R03014, EC 2.7.1.5). Catalysed by rhamnulokinase: CSK29544_00816.
  L-Rhamnulose 1-phosphate => (S)-Lactaldehyde + Glycerone phosphate. L-Rhamnulose 1-phosphate <=> Glycerone phosphate + (S)-Lactaldehyde (R02263, EC 4.1.2.19). Catalysed by rhamnulose-1-phosphate aldolase: CSK29544_00814.
  alpha-D-Glucose <=> D-Fructose (R00878, EC 5.3.1.5). Catalysed by xylose isomerase: CSK29544_01084.
  D-Mannitol 1-phosphate <=> D-Fructose 6-phosphate. D-Mannitol 1-phosphate + NAD+ <=> D-Fructose 6-phosphate + NADH + H+ (R00758, EC 1.1.1.17). Catalysed by mannitol-1-phosphate 5-dehydrogenase: CSK29544_00785.
  D-Mannitol 1-phosphate <=> Mannitol. D-Mannitol 1-phosphate + H2O <=> Mannitol + Orthophosphate (R02167, EC 3.1.3.22). Catalysed by mannitol-1-/sugar-/sorbitol-6-phosphatase: CSK29544_02234; mannitol-1-/sugar-/sorbitol-6-/2-deoxyglucose-6-phosphatase: CSK29544_03425.
  Mannitol => D-Mannitol 1-phosphate. Protein N(pi)-phospho-L-histidine + Mannitol <=> Protein histidine + D-Mannitol 1-phosphate (R02704, EC 2.7.1.197). Catalysed by mannitol PTS system EIICBA or EIICB component: CSK29544_00786.

[Modules complete in this genome]
  GDP-L-Fuc biosynthesis, GDP-Man => GDP-L-Fuc (M01016)
  GDP-Man biosynthesis, Fru-6P => GDP-Man (M01000)
